SRR9220527.asm1 (Gibbons-Lab/2021_microbiome_course_data): Arginine and proline metabolism
Organism: an organism or community that the file does not name
30 reactions and 17 genes.
The model file names no subsystems; reactions are grouped by the subsystem or pathway that their identifiers have in BiGG, VMH, KEGG or MetaCyc, so a group may be only a fragment of its pathway.

1. Aminobutyraldehyde dehydrogenase, EC 1.2.1.-, 1.2.1.19, 1.2.1.3
   4-Aminobutanal + H2O + NAD+ -> 4-Aminobutanoate + 2 H+ + NADH  (cytosol)
   Genes: k141_25_96

2. Acetylornithine deacetylase, EC 3.5.1.14, 3.5.1.16
   N2-Acetyl-L-ornithine + H2O -> Acetate + Ornithine  (cytosol)
   Genes: k141_19_57 or k141_19_70

3. Ornithine carbamoyltransferase, EC 2.1.3.3
   Carbamoyl phosphate + Ornithine <-> L-Citrulline + H+ + Phosphate  (cytosol)
   Genes: k141_20_230 or k141_27_60 or (k141_20_230 and k141_27_60)

4. Ornithine carbamoyltransferase  catabolic
   L-Citrulline + H+ + Phosphate -> Carbamoyl phosphate + Ornithine  (cytosol)
   Genes: k141_27_60

5. Ornithine Decarboxylase, EC 4.1.1.17
   H+ + Ornithine -> CO2 + Putrescine  (cytosol)
   Genes: k141_2_12

6. Ornithine transaminase, EC 2.6.1.13
   2-Oxoglutarate + Ornithine <-> L-Glutamate 5-semialdehyde + L-Glutamate  (cytosol)

7. L-glutamate 5-semialdehyde dehydratase (spontaneous)
   L-Glutamate 5-semialdehyde -> 1-Pyrroline-5-carboxylate + H2O + H+  (cytosol)
   Genes: none (spontaneous)

8. Pyrroline-5-carboxylate reductase, EC 1.5.1.2
   1-Pyrroline-5-carboxylate + 2 H+ + NADPH -> NADP+ + L-Proline  (cytosol)
   Genes: k141_17_46

9. PROR
   L-Proline <-> D-Proline + H+  (cytosol)
   Genes: k141_15_167

10. Pyrroline-5-carboxylate reductase(nadh), EC 1.5.1.2, 1.5.99.8
   1-Pyrroline-5-carboxylate + 2 H+ + NADH -> NAD+ + L-Proline  (cytosol)
   Genes: k141_17_46

11. N-acetylglutamate synthase, EC 2.3.1.1
   Acetyl-CoA + L-Glutamate -> N-Acetyl-L-glutamate + CoA + H+  (cytosol)
   Genes: k141_27_74

12. Acetylornithine transaminase, EC 2.6.1.11
   N2-Acetyl-L-ornithine + 2-Oxoglutarate <-> N-Acetyl-L-glutamate 5-semialdehyde + L-Glutamate  (cytosol)

13. N-acetylornithine deacetylase
   N-Acetyl-L-glutamate 5-semialdehyde + H2O -> Acetate + L-Glutamate 5-semialdehyde  (cytosol)
   Genes: k141_19_70

14. Glutamate 5-kinase, EC 2.7.2.11
   ATP + L-Glutamate -> ADP + L-Glutamate 5-phosphate  (cytosol)
   Genes: k141_17_69 or k141_17_70

15. Glutamate-5-semialdehyde dehydrogenase, EC 1.2.1.41
   L-Glutamate 5-phosphate + H+ + NADPH -> L-Glutamate 5-semialdehyde + NADP+ + Phosphate  (cytosol)
   Genes: k141_17_70

16. Glutamate 5 semialdehyde dehydrogenase, EC 1.2.1.41
   L-Glutamate 5-phosphate + H+ + NADH -> L-Glutamate 5-semialdehyde + NAD+ + Phosphate  (cytosol)
   Genes: k141_17_70

17. Carbamoyl-phosphate synthase (glutamine-hydrolysing), EC 6.3.5.5
   2 ATP + L-Glutamine + H2O + Bicarbonate -> 2 ADP + Carbamoyl phosphate + L-Glutamate + 2 H+ + Phosphate  (cytosol)
   Genes: k141_15_85 or k141_15_86 or k141_15_87 or k141_15_88 or (k141_15_87 and k141_15_88)

18. L hydroxyproline reductase  NAD, EC 1.5.1.12, 1.5.1.2
   L 1 Pyrroline 3 hydroxy 5 carboxylate + 2 H+ + NADH -> Trans 4 Hydroxy L proline + NAD+  (cytosol)
   Genes: k141_17_46

19. L hydroxyproline reductase  NADP, EC 1.5.1.12, 1.5.1.2
   L 1 Pyrroline 3 hydroxy 5 carboxylate + 2 H+ + NADPH <-> Trans 4 Hydroxy L proline + NADP+  (cytosol)
   Genes: k141_17_46

20. 5-methylthioribose kinase, EC 2.7.1.100
   5-Methylthio-D-ribose + ATP -> 5-Methylthio-5-deoxy-D-ribose 1-phosphate + ADP + H+  (cytosol)

21. 5-methylthioribose-1-phosphate isomerase, EC 5.3.1.23
   5-Methylthio-5-deoxy-D-ribose 1-phosphate <-> 5-Methylthio-5-deoxy-D-ribulose 1-phosphate  (cytosol)

22. 5-Methylthio-5-deoxy-D-ribulose 1-phosphate dehydratase, EC 4.2.1.109
   5-Methylthio-5-deoxy-D-ribulose 1-phosphate -> 2,3-diketo-5-methylthio-1-phosphopentane + H2O  (cytosol)

23. PY5CCR
   L 1 Pyrroline 3 hydroxy 5 carboxylate + NADH + 2 H+ -> Trans 4 Hydroxy L proline + NAD+  (cytosol)
   Genes: k141_17_46

24. PY5CCR2
   L 1 Pyrroline 3 hydroxy 5 carboxylate + NADPH + 2 H+ -> Trans 4 Hydroxy L proline + NADP+  (cytosol)
   Genes: k141_17_46

25. PY5CDHE
   L 1 Pyrroline 3 hydroxy 5 carboxylate + 2 H2O + NADP+ -> L erythro 4 Hydroxyglutamate + H+ + NADPH  (cytosol)

26. L erythro 4 Hydroxyglutamate2 oxoglutarate aminotransferase, EC 2.6.1.23
   2-Oxoglutarate + L erythro 4 Hydroxyglutamate -> 4 Hydroxy 2 oxoglutarate + L-Glutamate  (cytosol)
   Genes: k141_0_51

27. Succinate-semialdehyde dehydrogenase (NAD), EC 1.2.1.16, 1.2.1.24
   H2O + NAD+ + Succinic semialdehyde -> 2 H+ + NADH + Succinate  (cytosol)
   Genes: k141_25_96 or k141_50_88

28. Succinate-semialdehyde dehydrogenase (NADP), EC 1.2.1.16, 1.2.1.79
   H2O + NADP+ + Succinic semialdehyde -> 2 H+ + NADPH + Succinate  (cytosol)
   Genes: k141_25_96 or k141_50_88

29. Argininosuccinate lyase, EC 4.3.2.1
   N(omega)-(L-Arginino)succinate <-> L-Arginine + Fumarate  (cytosol)

30. L Arginine pyruvate transaminase, EC 2.6.1.84
   L-Arginine + Pyruvate <-> 2-Oxoarginine + L-Alanine  (cytosol)
   Genes: k141_0_51

Genes: k141_25_96, k141_27_74, k141_19_57, k141_19_70, k141_0_51, k141_15_85, k141_15_86, k141_15_87, k141_15_88, k141_17_70, k141_17_69, k141_17_46, k141_20_230, k141_27_60, k141_2_12, k141_15_167, k141_50_88